Cardiolipin Biosynthesis CL(16:0/18:1(9Z)/20:0/20:5(5Z,8Z,11Z,14Z,17Z)) (SMP0083682, PW084700)

Organism: Caenorhabditis elegans
Category: Metabolite Pathway / Metabolic

Summary:
Cardiolipin (CL) is an important component of the inner mitochondrial membrane where it constitutes about 20% of the total lipid composition. It is essential for the optimal function of numerous enzymes that are involved in mitochondrial energy metabolism (Wikipedia). Cardiolipin biosynthesis occurs mainly in the mitochondria, but there also exists an alternative synthesis route for CDP-diacylglycerol that takes place in the endoplasmic reticulum. This second route may supplement this pathway. All membrane-localized enzymes are coloured dark green in the image. First, dihydroxyacetone phosphate (or glycerone phosphate) from glycolysis is used by the cytosolic enzyme glycerol-3-phosphate dehydrogenase [NAD(+)] to synthesize sn-glycerol 3-phosphate. Second, the mitochondrial outer membrane enzyme glycerol-3-phosphate acyltransferase esterifies an acyl-group to the sn-1 position of sn-glycerol 3-phosphate to form 1-acyl-sn-glycerol 3-phosphate (lysophosphatidic acid or LPA). Third, the enzyme 1-acyl-sn-glycerol-3-phosphate acyltransferase converts LPA into phosphatidic acid (PA or 1,2-diacyl-sn-glycerol 3-phosphate) by esterifying an acyl-group to the sn-2 position of the glycerol backbone. PA is then transferred to the inner mitochondrial membrane to continue cardiolipin synthesis. Fourth, magnesium-dependent phosphatidate cytidylyltransferase catalyzes the conversion of PA into CDP-diacylglycerol. Fifth, CDP-diacylglycerol--glycerol-3-phosphate 3-phosphatidyltransferase synthesizes phosphatidylglycerophosphate (PGP). Sixth, phosphatidylglycerophosphatase and protein-tyrosine phosphatase dephosphorylates PGP to form phosphatidylglycerol (PG). Last, cardiolipin synthase catalyzes the synthesis of cardiolipin by transferring a phosphatidyl group from a second CDP-diacylglycerol to PG.

Reactions:
1. NADH + Dihydroxyacetone phosphate + Hydrogen Ion => NAD + Glycerol 3-phosphate; catalysed by Glycerol-3-phosphate dehydrogenase [NAD(+)], cytoplasmic (gpdh-2)
2. Palmityl-CoA + Glycerol 3-phosphate => Coenzyme A + LPA(16:0/0:0); catalysed by Probable glycerol-3-phosphate acyltransferase, mitochondrial (acl-6)
3. Oleoyl-CoA + LPA(16:0/0:0) => Coenzyme A + PA(16:0/18:1(9Z)); catalysed by Putative 1-acyl-sn-glycerol-3-phosphate acyltransferase acl-1 (acl-1)
4. Transport: PA(16:0/18:1(9Z)) [Mitochondrial Outer Membrane] => PA(16:0/18:1(9Z)) [Mitochondrial Inner Membrane]
5. PA(16:0/18:1(9Z)) + Cytidine triphosphate => CDP-DG(16:0/18:1(9Z)) + Pyrophosphate; catalysed by Phosphatidate cytidylyltransferase (cdgs-1); EC 2.7.7.41
6. CDP-DG(16:0/18:1(9Z)) + Glycerol 3-phosphate => Cytidine monophosphate + PGP(16:0/18:1(9Z)); catalysed by CDP-diacylglycerol--glycerol-3-phosphate 3-phosphatidyltransferase (pgs-1); EC 2.7.8.5
7. Water + PGP(16:0/18:1(9Z)) => PG(16:0/18:1(9Z)) + Phosphate; catalysed by Uncharacterized protein (F13D11.3)
8. CDP-DG(20:0/20:5(5Z,8Z,11Z,14Z,17Z)) + PG(16:0/18:1(9Z)) => Cytidine monophosphate + CL(16:0/18:1(9Z)/20:0/20:5(5Z,8Z,11Z,14Z,17Z)); catalysed by Probable cardiolipin synthase (CMP-forming) (crls-1)

Linked pathways:
Glycolysis via Dihydroxyacetone phosphate

Proteins:
Probable glycerol-3-phosphate dehydrogenase 2 (gpdh-2, P34517); Probable cardiolipin synthase (CMP-forming) (crls-1, O01916); Uncharacterized protein (F13D11.3, Q19388); CDP-diacylglycerol--glycerol-3-phosphate 3-phosphatidyltransferase (pgs-1, Q9BL79); Phosphatidate cytidylyltransferase (cdgs-1, P53439); Putative 1-acyl-sn-glycerol-3-phosphate acyltransferase acl-1 (acl-1, Q93841); Probable glycerol-3-phosphate acyltransferase, mitochondrial (acl-6, Q22949)

Metabolites:
CDP-DG(16:0/18:1(9Z)); CDP-DG(20:0/20:5(5Z,8Z,11Z,14Z,17Z)); CL(16:0/18:1(9Z)/20:0/20:5(5Z,8Z,11Z,14Z,17Z)); Coenzyme A; Cytidine monophosphate; Cytidine triphosphate; Dihydroxyacetone phosphate; Glycerol 3-phosphate; Hydrogen Ion; LPA(16:0/0:0); NAD; NADH; Oleoyl-CoA; PA(16:0/18:1(9Z)); PG(16:0/18:1(9Z)); PGP(16:0/18:1(9Z)); Palmityl-CoA; Phosphate; Pyrophosphate; Water

References:
PMID 22409430, PMID 28978773, PMID 26121959, PMID 7906398, PMID 9851916, PMID 24449268